Model Exported from COBRA Toolbox (Porthmeus/MeMoMe): (96) Exchange Reaction- Metals
Organism: an organism or community that the file does not name
12 reactions.

Boundary reactions, extracellular space, enters the system: Ni2+; Ca2+; Cbl; Zn2+; K+; Fe2+; Cu2+; Na+; Mg; Co2+; Mn2+; fe3.